A KEGG organism pathway
Organism: Nocardioides sp. TF02-7 (Prokaryotes > Bacteria > Actinomycetota > Nocardioides)
Derived from the reference map by orthology, which does not show that the pathway is active here.
Only part of this genome's gene assignments is listed here.

Reaction sequence 1 (genes listed for only part of it)
Step 1: UMP <=> UDP. ATP + UMP <=> ADP + UDP (R00158, EC 2.7.4.22). Catalysed by uridylate kinase: pyrH (MF408_01275).
Step 2: UDP <=> UTP. ATP + UDP <=> ADP + UTP (R00156, EC 2.7.4.6). Catalysed by nucleoside-diphosphate kinase: ndk (MF408_02355).
Step 3: UTP => CTP. Reaction R00571 or R00573.
Step 4: CTP <=> CDP. ATP + CDP <=> ADP + CTP (R00570, EC 2.7.4.6). Catalysed by nucleoside-diphosphate kinase: ndk.

Further reactions
5,6-Dihydrouracil <=> 3-Ureidopropionate. 5,6-Dihydrouracil + H2O <=> 3-Ureidopropionate (R02269, EC 3.5.2.2). Catalysed by dihydropyrimidinase: hydA (MF408_08430).
(R)-5,6-Dihydrothymine <=> (R)-3-Ureidoisobutyrate. (R)-5,6-Dihydrothymine + H2O <=> (R)-3-Ureidoisobutyrate (R03055, EC 3.5.2.2). Catalysed by dihydropyrimidinase: hydA.
L-Glutamine => Carbamoyl phosphate. 2 ATP + L-Glutamine + HCO3- + H2O <=> 2 ADP + Orthophosphate + L-Glutamate + Carbamoyl phosphate (R00575, EC 6.3.5.5). Catalysed by carbamoyl-phosphate synthase small subunit: carA (MF408_23130).
Orotate + 5-Phospho-alpha-D-ribose 1-diphosphate <=> Orotidine 5'-phosphate. Orotidine 5'-phosphate + Diphosphate <=> Orotate + 5-Phospho-alpha-D-ribose 1-diphosphate (R01870, EC 2.4.2.10). Catalysed by orotate phosphoribosyltransferase: pyrE (MF408_12045).
Orotidine 5'-phosphate => UMP. Orotidine 5'-phosphate <=> UMP + CO2 (R00965, EC 4.1.1.23). Catalysed by orotidine-5'-phosphate decarboxylase: pyrF (MF408_23115).
dUDP <=> dUTP. ATP + dUDP <=> ADP + dUTP (R02331, EC 2.7.4.6). Catalysed by nucleoside-diphosphate kinase: ndk.
dTDP <=> dTTP. ATP + dTDP <=> ADP + dTTP (R02093, EC 2.7.4.6). Catalysed by nucleoside-diphosphate kinase: ndk.
Uracil => UMP. UMP + Diphosphate <=> Uracil + 5-Phospho-alpha-D-ribose 1-diphosphate (R00966, EC 2.4.2.9). Catalysed by uracil phosphoribosyltransferase: upp (MF408_11345).
Uracil <=> Pseudouridine 5'-phosphate. Uracil + D-Ribose 5-phosphate <=> Pseudouridine 5'-phosphate + H2O (R01055, EC 4.2.1.70). Catalysed by pseudouridylate synthase: MF408_14930.
CMP <=> CDP. ATP + CMP <=> ADP + CDP (R00512, EC 2.7.4.25). Catalysed by CMP/dCMP kinase: cmk (MF408_22695).
dCDP <=> dCTP. ATP + dCDP <=> ADP + dCTP (R02326, EC 2.7.4.6). Catalysed by nucleoside-diphosphate kinase: ndk.
dCMP <=> dCDP. ATP + dCMP <=> ADP + dCDP (R01665, EC 2.7.4.25). Catalysed by CMP/dCMP kinase: cmk.
2'-Deoxy-5-hydroxymethylcytidine-5'-diphosphate => 2'-Deoxy-5-hydroxymethylcytidine-5'-triphosphate. 2'-Deoxy-5-hydroxymethylcytidine-5'-diphosphate + ATP <=> 2'-Deoxy-5-hydroxymethylcytidine-5'-triphosphate + ADP (R00139, EC 2.7.4.6). Catalysed by nucleoside-diphosphate kinase: ndk.

Name of this pathway: Pyrimidine metabolism - Nocardioides sp. TF02-7
KEGG pathway nof00240
Class: Metabolism > Nucleotide metabolism
